A KEGG organism pathway
Organism: Aminobacter sp. NyZ550 (Prokaryotes > Bacteria > Alphaproteobacteria > Aminobacter)
Genes are placed on KEGG's reference pathway by orthology. The organism may not use every step.
Only part of this genome's gene assignments is listed here.

Reaction sequence 1 (genes listed for only part of it)
(1) L-Aspartate => Iminoaspartate. Reaction R00481 or R07410 or R07407.
(2) Iminoaspartate => Quinolinate. Quinolinate + 2 H2O + Orthophosphate <=> Iminoaspartate + Glycerone phosphate (R04292, EC 2.5.1.72). Catalysed by quinolinate synthase: nadA (N7E70_019675).
(3) Quinolinate => Nicotinate D-ribonucleotide. Nicotinate D-ribonucleotide + Diphosphate + CO2 <=> Quinolinate + 5-Phospho-alpha-D-ribose 1-diphosphate (R03348, EC 2.4.2.19). Catalysed by nicotinate-nucleotide pyrophosphorylase (carboxylating): nadC (N7E70_019685).
(4) Nicotinate D-ribonucleotide <=> Deamino-NAD+. Reaction R03005.
(5) Deamino-NAD+ => NAD+. ATP + Deamino-NAD+ + Ammonia <=> AMP + Diphosphate + NAD+ (R00189, EC 6.3.1.5). Catalysed by NAD+ synthase: nadE (N7E70_005365), nadE (N7E70_012710).

Further reactions
  Maleic acid <=> Fumarate (R01087, EC 5.2.1.1). Catalysed by maleate isomerase: N7E70_005455.
  Nicotinate D-ribonucleotide <=> Nicotinate. Nicotinate D-ribonucleotide + Diphosphate + ADP + Orthophosphate <=> Nicotinate + 5-Phospho-alpha-D-ribose 1-diphosphate + ATP + H2O + H+ (R01724, EC 6.3.4.21). Catalysed by nicotinate phosphoribosyltransferase: pncB (N7E70_002010).
  Nicotinate D-ribonucleotide => Nicotinate D-ribonucleoside. Nicotinate D-ribonucleotide + H2O <=> Nicotinate D-ribonucleoside + Orthophosphate (R03346, EC 3.1.3.5). Catalysed by 5'/3'-nucleotidase: N7E70_028360.
  Nicotinate D-ribonucleoside <=> Nicotinate. Nicotinate D-ribonucleoside + Orthophosphate <=> Nicotinate + alpha-D-Ribose 1-phosphate + H+ (R02295, EC 2.4.2.1). Catalysed by purine-nucleoside phosphorylase: deoD (N7E70_016705).
  Deamino-NAD+ => Nicotinate D-ribonucleotide. Deamino-NAD+ + H2O <=> AMP + Nicotinate D-ribonucleotide (R03004, EC 3.6.1.22, 3.6.1.9). Catalysed by NAD+ diphosphatase: nudC (N7E70_027170); nucleoside triphosphate diphosphatase: mazG (N7E70_018625).
  Nicotinamide => Nicotinate. Nicotinamide + H2O <=> Nicotinate + Ammonia (R01268, EC 3.5.1.19). Catalysed by nicotinamidase/pyrazinamidase: pncA (N7E70_002050).
  NAD+ => Nicotinamide D-ribonucleotide. NAD+ + H2O <=> AMP + Nicotinamide D-ribonucleotide (R00103, EC 3.6.1.22, 3.6.1.9). Catalysed by NAD+ diphosphatase: nudC; nucleoside triphosphate diphosphatase: mazG.
  Nicotinamide D-ribonucleotide => Nicotinamide-beta-riboside. Nicotinamide D-ribonucleotide + H2O <=> Nicotinamide-beta-riboside + Orthophosphate (R02323, EC 3.1.3.5). Catalysed by 5'/3'-nucleotidase: N7E70_028360.
  Nicotinamide-beta-riboside <=> Nicotinamide. Nicotinamide-beta-riboside + Orthophosphate <=> Nicotinamide + alpha-D-Ribose 1-phosphate (R02294, EC 2.4.2.1). Catalysed by purine-nucleoside phosphorylase: deoD.

The pathway described above: Nicotinate and nicotinamide metabolism - Aminobacter sp. NyZ550
KEGG pathway amio00760
Class: Metabolism > Metabolism of cofactors and vitamins
